Bacillota_E_sp_3 (MetabioinfomicsLab/Sanguineti_2025_code): map00053
Organism: an organism or community that the file does not name
25 reactions and 1 gene.

1. 2,5-dioxopentanoate:NADP+ 5-oxidoreductase, EC 1.2.1.3, 1.1.1.70
   H2O + NADP + 2,5-Dioxopentanoate <=> 2 H+ + NADPH + 2-Oxoglutarate  (cytosol)
   Genes: mca_mca_bin_173119_contig_106599_1041_2027

2. Acetaldehyde:NAD+ oxidoreductase, EC 1.2.1.3, 1.1.1.70
   H2O + NAD + Acetaldehyde => 2 H+ + NADH + Acetate  (cytosol)
   Genes: mca_mca_bin_173119_contig_106599_1041_2027

3. 3-aminopropanal:NAD+ oxidoreductase, EC 1.2.1.3, 1.1.1.70
   2 H+ + NADH + beta-Alanine <=> H2O + NAD + 3-Aminopropanal  (cytosol)
   Genes: mca_mca_bin_173119_contig_106599_1041_2027

4. D-Glyceraldehyde:NAD+ oxidoreductase, EC 1.2.1.3, 1.1.1.70
   H2O + NAD + D-Glyceraldehyde => 2 H+ + NADH + Glycerate  (cytosol)
   Genes: mca_mca_bin_173119_contig_106599_1041_2027

5. 4-Aminobutyraldehyde:NAD+ oxidoreductase, EC 1.2.1.3, 1.1.1.70
   H2O + NADP + 4-Aminobutanal => 2 H+ + NADPH + GABA  (cytosol)
   Genes: mca_mca_bin_173119_contig_106599_1041_2027

6. 4-aminobutanal:NAD+ 1-oxidoreductase, EC 1.2.1.3, 1.1.1.70
   H2O + NAD + 4-Aminobutanal => 2 H+ + NADH + GABA  (cytosol)
   Genes: mca_mca_bin_173119_contig_106599_1041_2027

7. Indole-3-acetaldehyde:NAD+ oxidoreductase, EC 1.2.1.3, 1.1.1.70
   H2O + NAD + Indoleacetaldehyde <=> 2 H+ + NADH + Indoleacetate  (cytosol)
   Genes: mca_mca_bin_173119_contig_106599_1041_2027

8. 2-Propyn-1-al:NAD+ oxidoreductase, EC 1.2.1.3, 1.1.1.70
   H2O + NAD + 2-Propyn-1-al <=> 2 H+ + NADH + Propynoate  (cytosol)
   Genes: mca_mca_bin_173119_contig_106599_1041_2027

9. D-Glucuronolactone:NAD+ oxidoreductase, EC 1.2.1.3, 1.1.1.70
   2 H2O + NAD + Glucurone => 3 H+ + NADH + D-Glucarate  (cytosol)
   Genes: mca_mca_bin_173119_contig_106599_1041_2027

10. 4-Trimethylammoniobutanal:NAD+ 1-oxidoreductase, EC 1.2.1.3, 1.1.1.70
   H2O + NAD + 4-Trimethylammoniobutanal <=> 2 H+ + NADH + gamma-butyrobetaine  (cytosol)
   Genes: mca_mca_bin_173119_contig_106599_1041_2027

11. 3,4-Dihydroxyphenylacetaldehyde:NAD+ oxidoreductase, EC 1.2.1.3, 1.1.1.70
   H2O + NAD + Protocatechuatealdehyde <=> 2 H+ + NADH + Homoprotocatechuate  (cytosol)
   Genes: mca_mca_bin_173119_contig_106599_1041_2027

12. (S)-Methylmalonate semialdehyde:NAD+ oxidoreductase, EC 1.2.1.3, 1.1.1.70
   H2O + NAD + 3-Oxo-2-methylpropanoate <=> 2 H+ + NADH + Methylmalonate  (cytosol)
   Genes: mca_mca_bin_173119_contig_106599_1041_2027

13. Imidazole acetaldehyde:NAD+ oxidoreductase, EC 1.2.1.3, 1.1.1.70
   H2O + NAD + Imidazole acetaldehyde <=> 2 H+ + NADH + 4-Imidazoleacetate  (cytosol)
   Genes: mca_mca_bin_173119_contig_106599_1041_2027

14. 3alpha,7alpha-Dihydroxy-5beta-cholestan-26-al:NAD+ oxidoreductase, EC 1.2.1.3, 1.1.1.70
   H2O + NAD + 3alpha,7alpha-Dihydroxy-5beta-cholestan-26-al <=> 2 H+ + NADH + 3alpha,7alpha-Dihydroxy-5beta-cholestanate  (cytosol)
   Genes: mca_mca_bin_173119_contig_106599_1041_2027

15. 3,4-Dihydroxymandelaldehyde:NAD+ oxidoreductase, EC 1.2.1.3, 1.1.1.70
   H2O + NAD + 3,4-Dihydroxymandelaldehyde <=> 2 H+ + NADH + Dihydroxymandelic acid  (cytosol)
   Genes: mca_mca_bin_173119_contig_106599_1041_2027

16. 3-Methoxy-4-hydroxyphenylglycolaldehyde:NAD+ oxidoreductase, EC 1.2.1.3, 1.1.1.70
   H2O + NAD + 3-Methoxy-4-hydroxyphenylglycolaldehyde <=> 2 H+ + NADH + Vanillylmandelic acid  (cytosol)
   Genes: mca_mca_bin_173119_contig_106599_1041_2027

17. 5-Hydroxyindoleacetaldehyde:NAD+ oxidoreductase, EC 1.2.1.3, 1.1.1.70
   H2O + NAD + 5-Hydroxyindoleacetaldehyde <=> 2 H+ + NADH + 5-Hydroxyindoleacetate  (cytosol)
   Genes: mca_mca_bin_173119_contig_106599_1041_2027

18. N4-Acetylaminobutanal:NAD+ oxidoreductase, EC 1.2.1.3, 1.1.1.70
   H2O + NAD + N4-Acetylaminobutanal <=> 2 H+ + NADH + 4-Acetamidobutanoate  (cytosol)
   Genes: mca_mca_bin_173119_contig_106599_1041_2027

19. Chloroacetaldehyde:NAD+ oxidoreductase, EC 1.2.1.3, 1.1.1.70
   H2O + NAD + 2-Chloroethanal <=> 2 H+ + NADH + Chloroacetic acid  (cytosol)
   Genes: mca_mca_bin_173119_contig_106599_1041_2027

20. Aldehyde:NAD+ oxidoreductase, EC 1.2.1.3, 1.1.1.70
   H2O + NAD + Perillaldehyde <=> 2 H+ + NADH + Perillic acid  (cytosol)
   Genes: mca_mca_bin_173119_contig_106599_1041_2027

21. 1-octanal dehydrogenase (NAD+), EC 1.2.1.3, 1.1.1.70
   H2O + NAD + octanal <=> 2 H+ + NADH + octanoate  (cytosol)
   Genes: mca_mca_bin_173119_contig_106599_1041_2027

22. fatty aldehyde dehydrogenase, EC 1.2.1.3, 1.1.1.70
   H2O + NAD + 1-Octanal <=> 2 H+ + NADH + octanoate  (cytosol)
   Genes: mca_mca_bin_173119_contig_106599_1041_2027

23. aldehyde dehydrogenase, putative / antiquitin, putative, EC 1.2.1.3, 1.1.1.70
   H2O + NADP + Acetaldehyde => 2 H+ + NADPH + Acetate  (cytosol)
   Genes: mca_mca_bin_173119_contig_106599_1041_2027

24. 3-Butyn-1-al:NAD+ oxidoreductase, EC 1.2.1.3, 1.1.1.70
   H2O + NAD + 3-Butyn-1-al <=> 2 H+ + NADH + 3-Butynoate  (cytosol)
   Genes: mca_mca_bin_173119_contig_106599_1041_2027

25. ALDEHYDE DEHYDROGENASE, EC 1.2.1.3, 1.1.1.70
   H2O + NAD + 2-Oxopropanal => 2 H+ + NADH + Pyruvate  (cytosol)
   Genes: mca_mca_bin_173119_contig_106599_1041_2027